One subsystem of Generated by homology with MetaCyc database (JunGeng/Microbiota-D3), a genome-scale metabolic model of Ruminococcaceae bacterium D16: 5 reactions and 5 genes.

1. acetate kinase, EC 2.7.2.1
   acetate + ATP <=> acetyl phosphate + ADP  (system)
   Genes: WP_008981812.1

2. phosphate acetyltransferase;phosphotransacetylase, EC 2.3.1.8
   acetyl-CoA + phosphate <=> acetyl phosphate + CoA  (system)
   Genes: WP_008982119.1

3. butyryl-CoA dehydrogenase;butanoyl-CoA dehydrogenase, EC 1.3.8.1
   butanoyl-CoA + ETF-Oxidized + H+ <=> crotonyl-CoA + ETF-Reduced  (system)
   Genes: WP_008981913.1
   Evidence: PMID 13130521, 13319294, 13130522, 7601336

4. crotonyl-CoA hydratase;(S)-3-hydroxybutanoyl-CoA hydratase;crotonase;(S)-3-hydroxybutanoyl-CoA hydro-lyase (crotonoyl-CoA-forming);3-hydroxybutyryl-CoA dehydratase, EC 4.2.1.150
   (S)-3-hydroxybutanoyl-CoA <=> crotonyl-CoA + H2O  (system)
   Genes: WP_008981716.1

5. acetate CoA-transferase, EC 2.8.3.1, 2.8.3.8
   acetate + butanoyl-CoA <=> acetyl-CoA + butanoate  (system)
   Genes: WP_008980191.1

Subsystem: gallate degradation III (anaerobic)